A KEGG organism pathway
Organism: Streptococcus thermophilus S9 (Prokaryotes > Bacteria > Bacilli > Streptococcus)
The steps and any description are KEGG's general ones. This genome's genes are matched to them by orthology.

Reaction sequence 1:
Step 1: Oxaloacetate + Acetyl-CoA <=> Citrate. Citrate + CoA <=> Acetyl-CoA + H2O + Oxaloacetate (R00351, EC 2.3.3.5). Catalysed by 2-methylcitrate synthase: AVT04_08525.
Step 2: Citrate <=> Isocitrate. Citrate <=> cis-Aconitate + H2O (R01325, EC 4.2.1.3). Catalysed by aconitate hydratase A / 2-methylisocitrate dehydratase: AVT04_08520. Then: Isocitrate <=> cis-Aconitate + H2O (R01900, EC 4.2.1.3). Catalysed by aconitate hydratase A / 2-methylisocitrate dehydratase: AVT04_08520. Alternatively: Citrate <=> Isocitrate (R01324, EC 4.2.1.3). Catalysed by aconitate hydratase A / 2-methylisocitrate dehydratase: AVT04_08520.
Step 3: Isocitrate => 2-Oxoglutarate. Isocitrate + NADP+ <=> Oxalosuccinate + NADPH + H+ (R01899, EC 1.1.1.42). Catalysed by isocitrate dehydrogenase: AVT04_08530. Then: Oxalosuccinate <=> 2-Oxoglutarate + CO2 (R00268, EC 1.1.1.42). Catalysed by isocitrate dehydrogenase: AVT04_08530. Alternatively: Isocitrate + NADP+ <=> 2-Oxoglutarate + CO2 + NADPH + H+ (R00267, EC 1.1.1.42). Catalysed by isocitrate dehydrogenase: AVT04_08530.

Reaction sequence 2:
Step 1: Pyruvate + Thiamin diphosphate => 2-(alpha-Hydroxyethyl)thiamine diphosphate. Pyruvate + Thiamin diphosphate <=> 2-(alpha-Hydroxyethyl)thiamine diphosphate + CO2 (R00014, EC 1.2.4.1). Catalysed by pyruvate dehydrogenase E1 component subunit alpha: AVT04_09435; pyruvate dehydrogenase E1 component subunit beta: AVT04_09440.
Step 2: 2-(alpha-Hydroxyethyl)thiamine diphosphate + Enzyme N6-(lipoyl)lysine <=> [Dihydrolipoyllysine-residue acetyltransferase] S-acetyldihydrolipoyllysine + Thiamin diphosphate (R03270, EC 1.2.4.1). Catalysed by pyruvate dehydrogenase E1 component subunit alpha: AVT04_09435; pyruvate dehydrogenase E1 component subunit beta: AVT04_09440.
Step 3: [Dihydrolipoyllysine-residue acetyltransferase] S-acetyldihydrolipoyllysine <=> Acetyl-CoA + Enzyme N6-(dihydrolipoyl)lysine. Acetyl-CoA + Enzyme N6-(dihydrolipoyl)lysine <=> CoA + [Dihydrolipoyllysine-residue acetyltransferase] S-acetyldihydrolipoyllysine (R02569, EC 2.3.1.12). Catalysed by pyruvate dehydrogenase E2 component (dihydrolipoyllysine-residue acetyltransferase): AVT04_09445.
Alternative to steps 1-3: Pyruvate => Acetyl-CoA. Pyruvate + CoA + NAD+ <=> Acetyl-CoA + CO2 + NADH + H+ (R00209, EC 1.2.1.104). Catalysed by pyruvate dehydrogenase E1 component subunit alpha: AVT04_09435; pyruvate dehydrogenase E1 component subunit beta: AVT04_09440; dihydrolipoyl dehydrogenase: AVT04_09450; pyruvate dehydrogenase E2 component (dihydrolipoyllysine-residue acetyltransferase): AVT04_09445.
Step 4: Enzyme N6-(dihydrolipoyl)lysine <=> Enzyme N6-(lipoyl)lysine. Enzyme N6-(dihydrolipoyl)lysine + NAD+ <=> Enzyme N6-(lipoyl)lysine + NADH + H+ (R07618, EC 1.8.1.4). Catalysed by dihydrolipoyl dehydrogenase: AVT04_09450.

The pathway described above: Citrate cycle (TCA cycle) - Streptococcus thermophilus S9
KEGG pathway sths00020
Class: Metabolism > Carbohydrate metabolism

Modules complete in this genome:
Citrate cycle, first carbon oxidation, oxaloacetate => 2-oxoglutarate (M00010)
Pyruvate oxidation, pyruvate => acetyl-CoA (M00307)
